Naphthalene degradation in Geobacter uraniireducens (strain Rf4)
Subsystem of Path2Models BMID000000140962, a genome-scale metabolic model of Geobacter uraniireducens (strain Rf4). It holds 2 reactions and 2 genes.
The model assigns no subsystems; reactions are grouped by the KEGG pathway of their KEGG reaction, so a group may be only a fragment of its pathway. Arrows are two-way because the pipeline did not curate directions.

- H(+) + NADH(2-) + 1-naphthaldehyde <=> (1-naphthyl)methanol + NAD(+) in the intracellular. 1-hydroxymethylnaphthalene:NAD+ oxidoreductase (EC 1.1.1.1), encoded by Gura_2420 or Gura_3574.
- H(+) + NADH(2-) + 2-naphthaldehyde <=> (2-naphthyl)methanol + NAD(+) in the intracellular. (2-naphthyl)methanol:NAD+ oxidoreductase (EC 1.1.1.1, 1.1.1.90), encoded by Gura_2420 or Gura_3574.

Genes: Gura_2420, Gura_3574